Nucleotide interconversion in Campylobacter coli LMG 9860
Subsystem of AGORA2 Campylobacter coli LMG 9860, a genome-scale metabolic model of Campylobacter coli LMG 9860, version 2.01. It holds 51 reactions and 32 genes.

reaction | equation | compartment | EC | gene rule | PMID
Adenylate Kinase | AMP + ATP ⇌ 2 ADP | cytosol | 2.7.4.3 | 887308.3.101_17.peg | -
adenylate kinase (Inorganic triphosphate) | AMP + triphosphate(5-) ⇌ ADP + Diphosphate | cytosol | 2.7.4.3 | WP_002781658.1 or CCO88_RS00490 | -
Adentylate Kinase (GTP) | AMP + GTP ⇌ ADP + GDP | cytosol | 2.7.4.10, 2.7.4.4 | 887308.3.101_17.peg | -
Adenosine Kinase | Adenosine + ATP → ADP + AMP + proton | cytosol | 2.7.1.20, 2.7.1.74 | WP_002799970.1 or CCO88_RS03225 | -
Adenylosuccinate Synthase | L-aspartate + GTP + IMP → N6-(1,2-Dicarboxyethyl)-AMP + GDP + 2 proton + hydrogenphosphate | cytosol | 6.3.4.4 | 887308.3.1036.peg | -
3, 5-Bisphosphate Nucleotidase | Water + adenosine 3,5-bismonophosphate(4-) → AMP + hydrogenphosphate | cytosol | 3.1.3.7, 3.1.3.97 | CCO88_RS01850 | -
Cytidylate Kinase (CMP) | ATP + CMP ⇌ ADP + CDP | cytosol | 2.7.4.14, 2.7.4.25 | - | -
adenylate kinase (CTP) | AMP + CTP ⇌ ADP + CDP | cytosol | - | 887308.3.101_17.peg | -
Nucleoside-Diphosphate Kinase (ATP:CDP) | ATP + CDP ⇌ ADP + CTP | cytosol | 2.7.4.6 | CCO88_RS05675 or ndk | -
dCTP deaminase | CTP + Water + proton → Ammonium + UTP | cytosol | 3.5.4.13 | WP_002782005.1 or CCO88_RS06210 | -
CTP Synthase (NH3) | ATP + Ammonium + UTP → ADP + CTP + 2 proton + hydrogenphosphate | cytosol | 6.3.4.2 | CCO88_RS01460 or (WP_002806695.1 or CCO88_RS00595) | -
Nucleoside-Diphosphate Kinase (ATP:UDP) | ATP + UDP ⇌ ADP + UTP | cytosol | 2.7.4.6 | 887308.3.1128_16.peg | -
Uridine triphosphate:AMP phosphotransferase | AMP + UTP ⇌ ADP + UDP | cytosol | 2.7.4.10 | 887308.3.101_17.peg | -
Ribonucleoside-Diphosphate Reductase (CDP) | CDP + Reduced thioredoxin → dCDP + Water + Oxidized thioredoxin | cytosol | 1.17.4.1 | CCO88_RS08095 or CCO88_RS01475 | -
adenylate kinase (dCTP) | AMP + dCTP ⇌ ADP + dCDP | cytosol | - | 887308.3.101_17.peg | -
Nucleoside-Diphosphate Kinase (ATP:dCDP) | ATP + dCDP ⇌ ADP + dCTP | cytosol | 2.7.4.6 | CCO88_RS05675 or ndk | -
dCTP deaminase | dCTP + Water + proton → dUTP + Ammonium | cytosol | 3.5.4.13 | CCO88_RS06210 or WP_002782005.1 | -
adenylate kinase (dUTP) | AMP + dUTP ⇌ ADP + dUDP | cytosol | - | 887308.3.101_17.peg | -
Nucleoside-Diphosphate Kinase (ATP:dUDP) | ATP + dUDP ⇌ ADP + dUTP | cytosol | 2.7.4.6 | CCO88_RS05675 or ndk | -
ATP:dUMP Phosphotransferase | ATP + dUMP ⇌ ADP + dUDP | cytosol | 3.2.1.18 | (CCO88_RS01075 or WP_002810035.1) or tmk | -
Deoxyguanylate Kinase (dGMP:ATP) | ATP + dGMP ⇌ ADP + dGDP | cytosol | 2.7.4.12, 2.7.4.13, 2.7.4.8 | (WP_002810035.1 or CCO88_RS01075) or (CCO88_RS01075 or WP_002810035.1) | -
adenylate kinase (dGTP) | AMP + dGTP ⇌ ADP + dGDP | cytosol | - | 887308.3.101_17.peg | -
Nucleoside-Diphosphate Kinase (ATP:dGDP) | ATP + dGDP ⇌ ADP + dGTP | cytosol | 2.7.4.6 | CCO88_RS05675 or ndk | -
Deoxyuridine Kinase (ATP:Deoxyuridine) | ATP + Deoxyuridine → ADP + dUMP + proton | cytosol | 2.7.1.145, 2.7.1.21 | (CCO88_RS08340 or WP_002840095.1) or WP_002781598.1 | -
Thymidylate Synthase | dUMP + 5,10-Methylenetetrahydrofolate → 7,8-Dihydrofolate + dTMP | cytosol | 2.1.1.45 | - | -
DTMP Kinase | ATP + dTMP → ADP + dTDP | cytosol | 2.7.4.12, 2.7.4.13, 2.7.4.9 | CCO88_RS02340 or tmk | -
adenylate kinase (dTTP) | AMP + dTTP ⇌ ADP + dTDP | cytosol | - | 887308.3.101_17.peg | -
Nucleoside-Diphosphate Kinase (ATP:dTDP) | ATP + dTDP ⇌ ADP + dTTP | cytosol | 2.7.4.6 | CCO88_RS05675 or ndk | -
Deoxyuridine Phosphorylase | Deoxyuridine + hydrogenphosphate ⇌ 2-Deoxy-D-ribose 1-phosphate + uracil | cytosol | 2.4.2.1, 2.4.2.2, 2.4.2.3, 2.4.2.4 | FOC43_RS07225 | -
IMP Dehydrogenase | Water + IMP + Nicotinamide adenine dinucleotide → proton + Nicotinamide adenine dinucleotide - reduced + Xanthosine 5-phosphate | cytosol | 1.1.1.205 | 887308.3.1285_19.peg | -
GMP Synthase | ATP + L-glutamine + Water + Xanthosine 5-phosphate → AMP + L-glutamate + GMP + 2 proton + Diphosphate | cytosol | 6.3.5.2 | 887308.3.425_17.peg | -
Guanylate Kinase (GMP:ATP) | ATP + GMP ⇌ ADP + GDP | cytosol | 2.7.4.8 | (CCO88_RS01075 or WP_002810035.1) or (WP_002810035.1 or CCO88_RS01075) | -
guanylate kinase (GMPdATP) | dATP + GMP ⇌ dADP + GDP | cytosol | 2.7.4.8 | WP_002810035.1 or CCO88_RS01075 | -
adenylate kinase (dATP) | AMP + dATP ⇌ ADP + dADP | cytosol | - | 887308.3.101_17.peg | -
Nucleoside-Diphosphate Kinase (ATP:dADP) | ATP + dADP ⇌ ADP + dATP | cytosol | 2.7.4.6 | CCO88_RS05675 or ndk | -
ATP:AMP Phosphotransferase Ec:2.7.4.11 | ATP + dAMP(2-) ⇌ ADP + dADP | cytosol | 2.7.4.11 | CCO88_RS00490 or WP_002781658.1 | -
Nucleoside-Diphosphate Kinase (ATP:GDP) | ATP + GDP ⇌ ADP + GTP | cytosol | 2.7.4.6 | CCO88_RS05675 or ndk | -
Nucleoside-Diphosphate Kinase (ATP:DIDP) | ATP + dIDP ⇌ ADP + dITP(4-) | cytosol | 2.7.4.6 | ndk | -
Nucleoside-Diphosphate Kinase (ATP:IDP) | ATP + IDP(3-) ⇌ ADP + ITP(3-) | cytosol | 2.7.4.6 | CCO88_RS05675 or ndk | -
ATP:nucleoside-phosphate phosphotransferase | ATP + Nucleoside phosphate ⇌ ADP + Nucleoside diphosphate | cytosol | - | WP_002810035.1 or CCO88_RS01075 | -
guanosine-3,5-bis(diphosphate) 3-diphosphatase | Water + Guanosine 3,5-bis(diphosphate) → GDP + Diphosphate | cytosol | 3.1.7.2 | CCO88_RS03865 | -
Purine-Nucleoside Phosphorylase (Adenosine) | Adenosine + hydrogenphosphate ⇌ Adenine + alpha-D-Ribose 1-phosphate | cytosol | 2.4.2.1 | FOC43_RS07225 | -
Purine-Nucleoside Phosphorylase (Xanthosine) | hydrogenphosphate + xanthosine ⇌ alpha-D-Ribose 1-phosphate + Xanthine | cytosol | 2.4.2.-, 2.4.2.1 | FOC43_RS07225 | -
Ribonucleoside-Diphosphate Reductase (ADP) | ADP + Reduced thioredoxin → dADP + Water + Oxidized thioredoxin | cytosol | 1.17.4.1 | CCO88_RS08095 or CCO88_RS01475 | -
Ribonucleoside-Diphosphate Reductase (GDP) | GDP + Reduced thioredoxin → dGDP + Water + Oxidized thioredoxin | cytosol | 1.17.4.1 | CCO88_RS08095 or CCO88_RS01475 | -
Ribonucleoside-Diphosphate Reductase (UDP) | Reduced thioredoxin + UDP → dUDP + Water + Oxidized thioredoxin | cytosol | 1.17.4.1 | CCO88_RS08095 or CCO88_RS01475 | -
Sulfate Adenylyltransferase | ATP + proton + sulfate → 5-adenylyl sulfate(2-) + Diphosphate | cytosol | 2.7.7.4 | 887308.3.443_4.peg or 887308.3.444_11.peg | -
Adenylyl-Sulfate Kinase | 5-adenylyl sulfate(2-) + ATP → ADP + proton + Phosphoadenosine phosphosulfate | cytosol | 2.7.1.25 | 887308.3.140.peg | -
Thymidine Kinase (ATP:Thymidine) | ATP + Thymidine → ADP + dTMP + proton | cytosol | 2.7.1.145, 2.7.1.21 | (WP_002840095.1 or CCO88_RS08340) or WP_002781598.1 | -
UMP Kinase | ATP + UMP ⇌ ADP + UDP | cytosol | 2.7.4.14, 2.7.4.22, 2.7.4.4 | (WP_002781658.1 or CCO88_RS00490) or (CCO88_RS01075 or WP_002810035.1) | -
Guanosine Aminohydrolase | Guanosine + Water + proton ⇌ Ammonium + xanthosine | cytosol | 3.5.4.15 | CCO88_RS07635 | -

Genes: 887308.3.101_17.peg, WP_002781658.1, CCO88_RS00490, WP_002799970.1, CCO88_RS03225, 887308.3.140.peg, 887308.3.1036.peg, CCO88_RS01850, CCO88_RS01460, WP_002806695.1, CCO88_RS00595, CCO88_RS06210, WP_002782005.1, WP_002810035.1, CCO88_RS01075, CCO88_RS02340, tmk, CCO88_RS08340, WP_002840095.1, WP_002781598.1, FOC43_RS07225, 887308.3.425_17.peg, 887308.3.1285_19.peg, CCO88_RS05675, ndk, 887308.3.1128_16.peg, CCO88_RS03865, CCO88_RS08095, CCO88_RS01475, 887308.3.443_4.peg, 887308.3.444_11.peg, CCO88_RS07635